Reactions with no subsystem in an organism that the file does not name (part 2 of 3)
Subsystem of Haemophilus_parainfluenzael (ChildrenGutMicrobialGEMs), a genome-scale metabolic model of an organism that the file does not name. It holds 521 reactions.

171. isotetradecanoyl-1-acylglycerol-3-phosphate O-acyltransferase, EC 2.3.1.51
   fa1coa + 1-isotetradecanoyl-sn-glycerol 3-phosphate => CoA + 1,2-diisotetradecanoyl-sn-glycerol 3-phosphate  (cyrosol)

172. isotetradecanoyl-Diacylglycerol kinase, EC 2.7.1.107
   ATP + 1,2-Diisotetradecanoyl-sn-glycerol <=> ADP + 1,2-diisotetradecanoyl-sn-glycerol 3-phosphate  (cyrosol)

173. isotetradecanoyl-phosphatidate cytidylyltransferase, EC 2.7.7.41
   CTP + 1,2-diisotetradecanoyl-sn-glycerol 3-phosphate <=> PPi + CDP-1,2-diisotetradecanoylglycerol  (cyrosol)

174. isotetradecanoyl-CDPdiacylglycerol:sn-glycerol-3-phosphate 3-phosphatidyltransferase, EC 2.7.8.5
   Glycerol-3-phosphate + CDP-1,2-diisotetradecanoylglycerol <=> CMP + Diisotetradecanoylphosphatidylglycerophosphate  (cyrosol)

175. isotetradecanoyl-Phosphatidylglycerophosphate phosphohydrolase, EC 3.1.3.27
   H2O + Diisotetradecanoylphosphatidylglycerophosphate => H+ + Phosphate + Diisotetradecanoylphosphatidylglycerol  (cyrosol)

176. isotetradecanoyl-CDPdiacylglycerol-serine O-phosphatidyltransferase, EC 2.7.8.8
   L-Serine + CDP-1,2-diisotetradecanoylglycerol => H+ + CMP + Diisotetradecanoylphosphatidylserine  (cyrosol)

177. isotetradecanoyl-phosphatidylserine decarboxylase, EC 4.1.1.65
   2 H+ + Diisotetradecanoylphosphatidylserine <=> CO2 + Diisotetradecanoylphosphatidylethanolamine  (cyrosol)

178. 12-methyl-tetra-decanoyl-ACP:[acyl-carrier-protein] transferase, EC 2.3.1.0
   CoA + 12-methyl-tetra-decanoyl-ACP <=> ACP + fa4coa  (cyrosol)

179. 2-methylbutanoyl-CoA:[acyl-carrier-protein] transferase, EC 2.3.1.0
   ACP + 2-Methylbutyryl-CoA <=> CoA + 2-methylbutyryl-ACP  (cyrosol)

180. 4-methyl-3-oxo-hexanoyl-ACP:malonyl-[acyl-carrier-protein] C-acyltransferase (decarboxylating), EC 2.3.1.0
   H+ + Malonyl-acyl-carrierprotein- + 2-methylbutyryl-ACP => ACP + CO2 + 4-methyl-3-oxo-hexanoyl-ACP  (cyrosol)

181. tetradecanoyl-ACP:[acyl-carrier-protein] transferase, EC 2.3.1.1
   CoA + Myristoyl-ACP <=> ACP + Myristoyl-CoA  (cyrosol)

182. 15-methyl-hexa-decanoyl-ACP:[acyl-carrier-protein] transferase, EC 2.3.1.0
   CoA + 15-methyl-hexa-decanoyl-ACP <=> ACP + fa11coa  (cyrosol)

183. fatty-acyl-ACP synthase (n-C14:0ACP), mitochondrial
   H2O + ACP + 2 NADP + CO2 + Myristoyl-ACP => 3 H+ + 2 NADPH + Malonyl-acyl-carrierprotein- + Dodecanoyl-ACP  (cyrosol)
   Genes: unknown gene

184. 1-tetradecanoyl-sn-glycerol 3-phosphate O-acyltransferase (n-C12:0), EC 2.3.1.51
   Dodecanoyl-ACP + 1-dodecanoyl-sn-glycerol 3-phosphate => ACP + 1,2-didodecanoyl-sn-glycerol 3-phosphate  (cyrosol)

185. diacylglycerol kinase (n-C12:0), EC 2.7.1.107
   ATP + 1,2-Diacyl-sn-glycerol didodecanoyl <=> ADP + 1,2-didodecanoyl-sn-glycerol 3-phosphate  (cyrosol)

186. CDP-diacylglycerol synthetase (n-C12:0), EC 2.7.7.41
   CTP + 1,2-didodecanoyl-sn-glycerol 3-phosphate <=> PPi + CDP-1,2-didodecanoylglycerol  (cyrosol)

187. Phosphatidylglycerol synthase (n-C12:0), EC 2.7.8.5
   Glycerol-3-phosphate + CDP-1,2-didodecanoylglycerol <=> CMP + Phosphatidylglycerophosphate didodecanoyl  (cyrosol)

188. phosphatidylglycerol phosphate phosphatase (n-C14:0), EC 3.1.3.27
   H2O + Phosphatidylglycerophosphate didodecanoyl => H+ + Phosphate + Phosphatidylglycerol didodecanoyl  (cyrosol)

189. Phosphatidylserine syntase (n-C12:0), EC 2.7.8.8
   L-Serine + CDP-1,2-didodecanoylglycerol => H+ + CMP + phosphatidylserine didodecanoyl  (cyrosol)

190. Phosphatidylserine decarboxylase (n-C12:0), EC 4.1.1.65
   2 H+ + phosphatidylserine didodecanoyl <=> CO2 + phosphatidylethanolamine didodecanoyl  (cyrosol)

191. glycerol-3-phosphate acyltransferase (C12:0), EC 2.3.1.15
   Glycerol-3-phosphate + Dodecanoyl-ACP => ACP + 1-dodecanoyl-sn-glycerol 3-phosphate  (cyrosol)

192. Lysophospholipase L1 (2-acylglycerophosphotidate, n-C12:0) (periplasm), EC 3.1.1.5
   H2O + 1-dodecanoyl-sn-glycerol 3-phosphate <=> H+ + Glycerol-3-phosphate + ddca  (cyrosol)

193. Phosphatidylglycerol synthase (n-C18:0), EC 2.7.8.5
   Glycerol-3-phosphate + CDP-1,2-dioctadecanoylglycerol <=> CMP + Phosphatidylglycerophosphate dioctadecanoyl  (cyrosol)

194. phosphatidylglycerol phosphate phosphatase (n-C18:0), EC 3.1.3.27
   H2O + Phosphatidylglycerophosphate dioctadecanoyl => H+ + Phosphate + Phosphatidylglycerol dioctadecanoyl  (cyrosol)

195. glycerol-3-phosphate acyltransferase (C14:0), EC 2.3.1.15
   Glycerol-3-phosphate + Myristoyl-ACP => ACP + 1-tetradecanoyl-sn-glycerol 3-phosphate  (cyrosol)

196. 1-tetradecanoyl-sn-glycerol 3-phosphate O-acyltransferase (n-C14:0), EC 2.3.1.51
   1-tetradecanoyl-sn-glycerol 3-phosphate + Myristoyl-ACP => ACP + 1,2-ditetradecanoyl-sn-glycerol 3-phosphate  (cyrosol)

197. Lysophospholipase L2 (2-acylglycerophosphotidate, n-C14:0), EC 3.1.1.5
   H2O + 2-tetradecanoyl-sn-glycerol 3-phosphate <=> H+ + Glycerol-3-phosphate + Myristic acid  (cyrosol)

198. glycerol-3-phosphate dehydrogenase (ubiquinone-8), EC 1.1.5.3
   Glycerol-3-phosphate + Ubiquinone-8 => Glycerone-phosphate + Ubiquinol-8  (cyrosol)

199. Lysophospholipase L2 (2-acylglycerophosphotidate, n-C16:0), EC 3.1.1.5
   H2O + 2-hexadecanoyl-sn-glycerol 3-phosphate <=> H+ + Glycerol-3-phosphate + Palmitate  (cyrosol)

200. glycerol-3-phosphate acyltransferase (C14:1), EC 2.3.1.15
   Glycerol-3-phosphate + Tetradecenoyl-ACP => ACP + 1-tetradec-7-enoyl-sn-glycerol 3-phosphate  (cyrosol)

201. 1-tetradec-7-enoyl-sn-glycerol 3-phosphate O-acyltransferase (n-C14:1), EC 2.3.1.51
   Tetradecenoyl-ACP + 1-tetradec-7-enoyl-sn-glycerol 3-phosphate => ACP + 1,2-ditetradec-7-enoyl-sn-glycerol 3-phosphate  (cyrosol)

202. CDP-diacylglycerol synthetase (n-C14:1), EC 2.7.7.41
   CTP + 1,2-ditetradec-7-enoyl-sn-glycerol 3-phosphate <=> PPi + CDP-1,2-ditetradec-7-enoylglycerol  (cyrosol)

203. Phosphatidylserine syntase (n-C14:1), EC 2.7.8.8
   L-Serine + CDP-1,2-ditetradec-7-enoylglycerol => H+ + CMP + phosphatidylserine ditetradec-7-enoyl  (cyrosol)

204. Phosphatidylserine decarboxylase (n-C14:1), EC 4.1.1.65
   2 H+ + phosphatidylserine ditetradec-7-enoyl <=> CO2 + phosphatidylethanolamine ditetradec-7-enoyl  (cyrosol)

205. diacylglycerol kinase (n-C14:1), EC 2.7.1.107
   ATP + 1,2-Diacyl-sn-glycerol ditetradec-7-enoyl <=> ADP + 1,2-ditetradec-7-enoyl-sn-glycerol 3-phosphate  (cyrosol)

206. Lysophospholipase L1 (2-acylglycerophosphotidate, n-C14:1) (periplasm), EC 3.1.1.5
   H2O + 1-tetradec-7-enoyl-sn-glycerol 3-phosphate => H+ + Glycerol-3-phosphate + tetradecenoate  (cyrosol)

207. Phosphatidylglycerol synthase (n-C16:1), EC 2.7.8.5
   Glycerol-3-phosphate + CDP-1,2-dihexadec-9-enoylglycerol <=> CMP + Phosphatidylglycerophosphate dihexadec-9-enoyl  (cyrosol)

208. phosphatidylglycerol phosphate phosphatase (n-C16:1), EC 3.1.3.27
   H2O + Phosphatidylglycerophosphate dihexadec-9-enoyl => H+ + Phosphate + Phosphatidylglycerol dihexadec-9-enoyl  (cyrosol)

209. glycerol-3-phosphate acyltransferase (C16:1), EC 2.3.1.15
   Glycerol-3-phosphate + Hexadecenoyl-ACP => 1-hexadec-9-enoyl-sn-glycerol 3-phosphate + ACP  (cyrosol)

210. 1-hexadec-7-enoyl-sn-glycerol 3-phosphate O-acyltransferase (n-C16:1), EC 2.3.1.51
   1-hexadec-9-enoyl-sn-glycerol 3-phosphate + Hexadecenoyl-ACP => ACP + 1,2-dihexadec-9-enoyl-sn-glycerol 3-phosphate  (cyrosol)

211. diacylglycerol kinase (n-C16:1), EC 2.7.1.107
   ATP + 1,2-Diacyl-sn-glycerol dihexadec-9-enoyl <=> ADP + 1,2-dihexadec-9-enoyl-sn-glycerol 3-phosphate  (cyrosol)

212. CDP-diacylglycerol synthetase (n-C16:1), EC 2.7.7.41
   CTP + 1,2-dihexadec-9-enoyl-sn-glycerol 3-phosphate <=> PPi + CDP-1,2-dihexadec-9-enoylglycerol  (cyrosol)

213. Phosphatidylserine syntase (n-C16:1), EC 2.7.8.8
   L-Serine + CDP-1,2-dihexadec-9-enoylglycerol => H+ + CMP + phosphatidylserine dihexadec-9-enoyl  (cyrosol)

214. Phosphatidylserine decarboxylase (n-C16:1), EC 4.1.1.65
   2 H+ + phosphatidylserine dihexadec-9-enoyl <=> CO2 + phosphatidylethanolamine dihexadec-9enoyl  (cyrosol)

215. Lysophospholipase L1 (2-acylglycerophosphoethanolamine, n-C14:1) (periplasm), EC 3.1.1.5
   H2O + 1-Acyl-sn-glycero-3-phosphoethanolamine tetradec-7-enoyl <=> H+ + Glycerophosphoethanolamine + tetradecenoate  (cyrosol)

216. Lysophospholipase L1 (2-acylglycerophosphoethanolamine, n-C16:1) (periplasm), EC 3.1.1.5
   H2O + 1-Acyl-sn-glycero-3-phosphoethanolamine hexadec-9-enoyl <=> H+ + hexadecenoate + Glycerophosphoethanolamine  (cyrosol)

217. Lysophospholipase L1 (2-acylglycerophosphoethanolamine, n-C18:1) (periplasm), EC 3.1.1.5
   H2O + L-2-Lysophosphatidylethanolamine <=> H+ + octadecenoate + Glycerophosphoethanolamine  (cyrosol)

218. Lysophospholipase L2 (2-acylglycerophosphoethanolamine, n-C18:1), EC 3.1.1.5
   H2O + 2-Acyl-sn-glycero-3-phosphoethanolamine octadec-11-enoyl <=> H+ + octadecenoate + Glycerophosphoethanolamine  (cyrosol)

219. Lysophospholipase L1 (2-acylglycerophosphoethanolamine, n-C12:0) (periplasm), EC 3.1.1.5
   H2O + 1-Acyl-sn-glycero-3-phosphoethanolamine dodecanoyl <=> H+ + Glycerophosphoethanolamine + ddca  (cyrosol)

220. Lysophospholipase L1 (2-acylglycerophosphoethanolamine, n-C18:0) (periplasm), EC 3.1.1.5
   H+ + H2O + L-2-Lysophosphatidylethanolamine <=> Glycerophosphoethanolamine + ocdca  (cyrosol)

221. Lysophospholipase L1 (2-acylglycerophosphoethanolamine, n-C16:0) (periplasm), EC 3.1.1.5
   H2O + 1-Acyl-sn-glycero-3-phosphoethanolamine hexadecanoyl <=> H+ + Glycerophosphoethanolamine + Palmitate  (cyrosol)

222. Lysophospholipase L2 (2-acylglycerophosphoethanolamine, n-C16:0), EC 3.1.1.5
   H2O + 2-Acyl-sn-glycero-3-phosphoethanolamine (n-C16:0) <=> H+ + Glycerophosphoethanolamine + Palmitate  (cyrosol)

223. Lysophospholipase L2 (2-acylglycerophosphoglycerol, n-C16:0), EC 3.1.1.5
   H2O + 2-Acyl-sn-glycero-3-phosphoglycerol hexadecanoyl <=> H+ + Glycerophosphoglycerol + Palmitate  (cyrosol)

224. Lysophospholipase L1 (2-acylglycerophosphoglycerol, n-C16:0) (periplasm), EC 3.1.1.5
   H2O + 1-Acyl-sn-glycero-3-phosphoglycerol hexadecanoyl <=> H+ + Glycerophosphoglycerol + Palmitate  (cyrosol)

225. Hexadecanoate transport via proton symport
   H+ [extracellular] + Palmitate [extracellular] <=> H+ [cyrosol] + Palmitate [cyrosol]

226. Lysophospholipase L1 (2-acylglycerophosphoglycerol, n-C18:0) (periplasm), EC 3.1.1.5
   H2O + 1-Acyl-sn-glycero-3-phosphoglycerol octadecanoyl <=> H+ + Glycerophosphoglycerol + ocdca  (cyrosol)

227. Lysophospholipase L2 (2-acylglycerophosphoglycerol, n-C18:0), EC 3.1.1.5
   H2O + 2-Acyl-sn-glycero-3-phosphoglycerol octadecanoyl <=> H+ + Glycerophosphoglycerol + ocdca  (cyrosol)

228. Octadecanoate transport via proton symport
   H+ [extracellular] + ocdca [extracellular] <=> H+ [cyrosol] + ocdca [cyrosol]

229. fatty-acid--CoA ligase (octadecanoate), EC 6.2.1.3
   H+ + ATP + CoA + ocdca => PPi + AMP + strcoa  (cyrosol)

230. stearoyl-1-acylglycerol-3-phosphate O-acyltransferase, EC 2.3.1.51
   1-octadecanoyl-sn-glycerol 3-phosphate + strcoa => CoA + 1,2-dioctadecanoyl-sn-glycerol 3-phosphate  (cyrosol)

231. CDP-diacylglycerol synthetase (n-C18:0), EC 2.7.7.41
   CTP + 1,2-dioctadecanoyl-sn-glycerol 3-phosphate <=> PPi + CDP-1,2-dioctadecanoylglycerol  (cyrosol)

232. Phosphatidylserine syntase (n-C18:0), EC 2.7.8.8
   L-Serine + CDP-1,2-dioctadecanoylglycerol => H+ + CMP + phosphatidylserine dioctadecanoyl  (cyrosol)

233. Phosphatidylserine decarboxylase (n-C18:0), EC 4.1.1.65
   2 H+ + phosphatidylserine dioctadecanoyl <=> CO2 + phosphatidylethanolamine dioctadecanoyl  (cyrosol)

234. diacylglycerol kinase (n-C18:0), EC 2.7.1.107
   ATP + 1,2-Diacyl-sn-glycerol dioctadecanoyl <=> ADP + 1,2-dioctadecanoyl-sn-glycerol 3-phosphate  (cyrosol)

235. Lysophospholipase L2 (2-acylglycerophosphoethanolamine, n-C18:0), EC 3.1.1.5
   H2O + 2-Acyl-sn-glycero-3-phosphoethanolamine (n-C18:0) <=> H+ + Glycerophosphoethanolamine + ocdca  (cyrosol)

236. Lysophospholipase L2 (2-acylglycerophosphoethanolamine, n-C12:0), EC 3.1.1.5
   H2O + 2-Acyl-sn-glycero-3-phosphoethanolamine dodecanoyl <=> H+ + Glycerophosphoethanolamine + ddca  (cyrosol)

237. Lysophospholipase L2 (2-acylglycerophosphoethanolamine, n-C16:1), EC 3.1.1.5
   H2O + 2-Acyl-sn-glycero-3-phosphoethanolamine hexadec-9-enoyl <=> H+ + hexadecenoate + Glycerophosphoethanolamine  (cyrosol)

238. Lysophospholipase L1 (2-acylglycerophosphoethanolamine, n-C14:0) (periplasm), EC 3.1.1.5
   H2O + 1-Acyl-sn-glycero-3-phosphoethanolamine tetradecanoyl <=> H+ + Glycerophosphoethanolamine + Myristic acid  (cyrosol)

239. Lysophospholipase L2 (2-acylglycerophosphoethanolamine, n-C14:0), EC 3.1.1.5
   H2O + 2-Acyl-sn-glycero-3-phosphoethanolamine tetradecanoyl <=> H+ + Glycerophosphoethanolamine + Myristic acid  (cyrosol)

240. fatty-acid--CoA ligase (tetradecanoate), EC 6.2.1.3
   H+ + ATP + CoA + Myristic acid => PPi + AMP + Myristoyl-CoA  (cyrosol)

241. Lysophospholipase L1 (2-acylglycerophosphoglycerol, n-C14:0) (periplasm), EC 3.1.1.5
   H2O + 1-Acyl-sn-glycero-3-phosphoglycerol tetradecanoyl <=> H+ + Glycerophosphoglycerol + Myristic acid  (cyrosol)

242. Lysophospholipase L1 (2-acylglycerophosphoglycerol, n-C12:0) (periplasm), EC 3.1.1.5
   H2O + 1-Acyl-sn-glycero-3-phosphoglycerol dodecanoyl <=> H+ + Glycerophosphoglycerol + ddca  (cyrosol)

243. Lysophospholipase L2 (2-acylglycerophosphoglycerol, n-C12:0), EC 3.1.1.5
   H2O + 2-Acyl-sn-glycero-3-phosphoglycerol dodecanoyl <=> H+ + Glycerophosphoglycerol + ddca  (cyrosol)

244. Lysophospholipase L2 (2-acylglycerophosphoglycerol, n-C16:1), EC 3.1.1.5
   H2O + 2-Acyl-sn-glycero-3-phosphoglycerol hexadec-9-enoyl <=> H+ + Glycerophosphoglycerol + hexadecenoate  (cyrosol)

245. Lysophospholipase L2 (2-acylglycerophosphoglycerol, n-C14:0), EC 3.1.1.5
   H2O + 2-Acyl-sn-glycero-3-phosphoglycerol tetradecanoyl <=> H+ + Glycerophosphoglycerol + Myristic acid  (cyrosol)

246. Tetradecanoate transport via proton symport
   H+ [extracellular] + Myristic acid [extracellular] <=> H+ [cyrosol] + Myristic acid [cyrosol]

247. fatty-acid--CoA ligase (hexadecenoate), peroxisomal, EC 6.2.1.3
   H+ + ATP + CoA + hexadecenoate => PPi + AMP + Hexadecenoyl-CoA  (cyrosol)

248. fatty-acid--CoA ligase (octadecenoate), EC 6.2.1.3
   H+ + ATP + CoA + octadecenoate => PPi + AMP + Octadecenoyl-CoA  (cyrosol)

249. Fatty acid oxidation (double bond on odd num. carbon), peroxisomal
   8 CoA + 8 H2O + 8 NAD + 7 O2 + Octadecenoyl-CoA => 8 H+ + 9 Acetyl-CoA + 8 NADH + 7 H2O2  (cyrosol)
   Genes: unknown gene

250. Acetyl-CoA:carbon-dioxide ligase (ADP-forming), EC 6.4.1.2
   Acetyl-CoA + Carboxybiotin-carboxyl-carrier protein => Malonyl-CoA + Holo-[carboxylase]  (cyrosol)

251. biotin-carboxyl-carrier-protein:carbon-dioxide ligase (ADP-forming), EC 6.3.4.14
   ATP + H2CO3 + Holo-[carboxylase] <=> H+ + ADP + Phosphate + Carboxybiotin-carboxyl-carrier protein  (cyrosol)

252. 3-Oxooctodecanoyl-ACP:malonyl-[acyl-carrier-protein] C-acyltransferase (decarboxylating), EC 2.3.1.0
   H+ + hexadecanoyl-acp + Malonyl-acyl-carrierprotein- => ACP + CO2 + 3-Oxooctodecanoyl-ACP  (cyrosol)

253. 3-Hydroxyoctodecanoyl-ACP:NADP+ oxidoreductase, EC 1.1.1.0
   H+ + NADPH + 3-Oxooctodecanoyl-ACP <=> NADP + 3-Hydroxyoctodecanoyl-ACP  (cyrosol)

254. 9-methyl-decanoyl-ACP:malonyl-[acyl-carrier-protein] C-acyltransferase (decarboxylating), EC 2.3.1.0
   H+ + Malonyl-acyl-carrierprotein- + 9-methyl-decanoyl-ACP => ACP + CO2 + 11-methyl-3-oxo-dodecanoyl-ACP  (cyrosol)

255. 11-methyl-3-oxo-dodecanoyl-ACP:NADP+ oxidoreductase, EC 1.1.1.0
   H+ + NADPH + 11-methyl-3-oxo-dodecanoyl-ACP <=> NADP + 11-methyl-3-hydroxy-dodecanoyl-ACP  (cyrosol)

256. 11-methyl-3-hydroxy-dodecanoyl-ACP hydro-lyase, EC 4.2.1.0
   11-methyl-3-hydroxy-dodecanoyl-ACP => H2O + 11-methyl-trans-dodec-2-enoyl-ACP  (cyrosol)
   Genes: unknown gene

257. 11-methyl-trans-dodec-2-enoyl-ACP:NAD+ oxidoreductase (A-specific), EC 1.3.1.0
   H+ + NADH + 11-methyl-trans-dodec-2-enoyl-ACP => NAD + 11-methyl-dodecanoyl-ACP  (cyrosol)

258. 11-methyl-dodecanoyl-ACP:malonyl-[acyl-carrier-protein] C-acyltransferase (decarboxylating), EC 2.3.1.0
   H+ + Malonyl-acyl-carrierprotein- + 11-methyl-dodecanoyl-ACP => ACP + CO2 + 13-methyl-3-oxo-tetra-decanoyl-ACP  (cyrosol)

259. 13-methyl-3-oxo-tetra-decanoyl-ACP:NADP+ oxidoreductase, EC 1.1.1.0
   H+ + NADPH + 13-methyl-3-oxo-tetra-decanoyl-ACP <=> NADP + 13-methyl-3-hydroxy-tetra-decanoyl-ACP  (cyrosol)

260. 13-methyl-3-hydroxy-tetra-decanoyl-ACP hydro-lyase, EC 4.2.1.0
   13-methyl-3-hydroxy-tetra-decanoyl-ACP => H2O + 13-methyl-trans-tetra-dec-2-enoyl-ACP  (cyrosol)
   Genes: unknown gene

261. 13-methyl-trans-tetra-dec-2-enoyl-ACP:NAD+ oxidoreductase (A-specific), EC 1.3.1.0
   H+ + NADH + 13-methyl-trans-tetra-dec-2-enoyl-ACP => NAD + 13-methyl-tetra-decanoyl-ACP  (cyrosol)

262. 13-methyl-tetra-decanoyl-ACP:malonyl-[acyl-carrier-protein] C-acyltransferase (decarboxylating), EC 2.3.1.0
   H+ + Malonyl-acyl-carrierprotein- + 13-methyl-tetra-decanoyl-ACP => ACP + CO2 + 15-methyl-3-oxo-hexa-decanoyl-ACP  (cyrosol)

263. 15-methyl-3-oxo-hexa-decanoyl-ACP:NADP+ oxidoreductase, EC 1.1.1.0
   H+ + NADPH + 15-methyl-3-oxo-hexa-decanoyl-ACP <=> NADP + 15-methyl-3-hydroxy-hexa-decanoyl-ACP  (cyrosol)

264. 15-methyl-3-hydroxy-hexa-decanoyl-ACP hydro-lyase, EC 4.2.1.0
   15-methyl-3-hydroxy-hexa-decanoyl-ACP => H2O + 15-methyl-trans-hexa-dec-2-enoyl-ACP  (cyrosol)
   Genes: unknown gene

265. 15-methyl-trans-hexa-dec-2-enoyl-ACP:NAD+ oxidoreductase (A-specific), EC 1.3.1.0
   H+ + NADH + 15-methyl-trans-hexa-dec-2-enoyl-ACP => NAD + 15-methyl-hexa-decanoyl-ACP  (cyrosol)

266. 4-methyl-hexanoyl-ACP:malonyl-[acyl-carrier-protein] C-acyltransferase (decarboxylating), EC 2.3.1.0
   H+ + Malonyl-acyl-carrierprotein- + 4-methyl-hexanoyl-ACP => ACP + CO2 + 6-methyl-3-oxo-octanoyl-ACP  (cyrosol)

267. 6-methyl-3-oxo-octanoyl-ACP:NADP+ oxidoreductase, EC 1.1.1.0
   H+ + NADPH + 6-methyl-3-oxo-octanoyl-ACP <=> NADP + 6-methyl-3-hydroxy-octanoyl-ACP  (cyrosol)

268. 6-methyl-3-hydroxy-octanoyl-ACP hydro-lyase, EC 4.2.1.0
   6-methyl-3-hydroxy-octanoyl-ACP => H2O + 6-methyl-trans-oct-2-enoyl-ACP  (cyrosol)
   Genes: unknown gene

269. 6-methyl-trans-oct-2-enoyl-ACP:NAD+ oxidoreductase (A-specific), EC 1.3.1.0
   H+ + NADH + 6-methyl-trans-oct-2-enoyl-ACP => NAD + 6-methyl-octanoyl-ACP  (cyrosol)

270. 6-methyl-octanoyl-ACP:malonyl-[acyl-carrier-protein] C-acyltransferase (decarboxylating), EC 2.3.1.0
   H+ + Malonyl-acyl-carrierprotein- + 6-methyl-octanoyl-ACP => ACP + CO2 + 8-methyl-3-oxo-decanoyl-ACP  (cyrosol)

271. 8-methyl-3-oxo-decanoyl-ACP:NADP+ oxidoreductase, EC 1.1.1.0
   H+ + NADPH + 8-methyl-3-oxo-decanoyl-ACP <=> NADP + 8-methyl-3-hydroxy-decanoyl-ACP  (cyrosol)

272. 8-methyl-3-hydroxy-decanoyl-ACP hydro-lyase, EC 4.2.1.0
   8-methyl-3-hydroxy-decanoyl-ACP => H2O + 8-methyl-trans-dec-2-enoyl-ACP  (cyrosol)
   Genes: unknown gene

273. 8-methyl-trans-dec-2-enoyl-ACP:NAD+ oxidoreductase (A-specific), EC 1.3.1.0
   H+ + NADH + 8-methyl-trans-dec-2-enoyl-ACP => NAD + 8-methyl-decanoyl-ACP  (cyrosol)

274. 8-methyl-decanoyl-ACP:malonyl-[acyl-carrier-protein] C-acyltransferase (decarboxylating), EC 2.3.1.0
   H+ + Malonyl-acyl-carrierprotein- + 8-methyl-decanoyl-ACP => ACP + CO2 + 10-methyl-3-oxo-dodecanoyl-ACP  (cyrosol)

275. 10-methyl-3-oxo-dodecanoyl-ACP:NADP+ oxidoreductase, EC 1.1.1.0
   H+ + NADPH + 10-methyl-3-oxo-dodecanoyl-ACP <=> NADP + 10-methyl-3-hydroxy-dodecanoyl-ACP  (cyrosol)

276. 10-methyl-3-hydroxy-dodecanoyl-ACP hydro-lyase, EC 4.2.1.0
   10-methyl-3-hydroxy-dodecanoyl-ACP => H2O + 10-methyl-trans-dodec-2-enoyl-ACP  (cyrosol)
   Genes: unknown gene

277. 10-methyl-trans-dodec-2-enoyl-ACP:NAD+ oxidoreductase (A-specific), EC 1.3.1.0
   H+ + NADH + 10-methyl-trans-dodec-2-enoyl-ACP => NAD + 10-methyl-dodecanoyl-ACP  (cyrosol)

278. 10-methyl-dodecanoyl-ACP:malonyl-[acyl-carrier-protein] C-acyltransferase (decarboxylating), EC 2.3.1.0
   H+ + Malonyl-acyl-carrierprotein- + 10-methyl-dodecanoyl-ACP => ACP + CO2 + 12-methyl-3-oxo-tetra-decanoyl-ACP  (cyrosol)

279. 12-methyl-3-oxo-tetra-decanoyl-ACP:NADP+ oxidoreductase, EC 1.1.1.0
   H+ + NADPH + 12-methyl-3-oxo-tetra-decanoyl-ACP <=> NADP + 12-methyl-3-hydroxy-tetra-decanoyl-ACP  (cyrosol)

280. 12-methyl-3-hydroxy-tetra-decanoyl-ACP hydro-lyase, EC 4.2.1.0
   12-methyl-3-hydroxy-tetra-decanoyl-ACP => H2O + 12-methyl-trans-tetra-dec-2-enoyl-ACP  (cyrosol)
   Genes: unknown gene

281. 12-methyl-trans-tetra-dec-2-enoyl-ACP:NAD+ oxidoreductase (A-specific), EC 1.3.1.0
   H+ + NADH + 12-methyl-trans-tetra-dec-2-enoyl-ACP => NAD + 12-methyl-tetra-decanoyl-ACP  (cyrosol)

282. 12-methyl-tetra-decanoyl-ACP:malonyl-[acyl-carrier-protein] C-acyltransferase (decarboxylating), EC 2.3.1.0
   H+ + Malonyl-acyl-carrierprotein- + 12-methyl-tetra-decanoyl-ACP => ACP + CO2 + 14-methyl-3-oxo-hexa-decanoyl-ACP  (cyrosol)

283. 14-methyl-3-oxo-hexa-decanoyl-ACP:NADP+ oxidoreductase, EC 1.1.1.0
   H+ + NADPH + 14-methyl-3-oxo-hexa-decanoyl-ACP <=> NADP + 14-methyl-3-hydroxy-hexa-decanoyl-ACP  (cyrosol)

284. 14-methyl-3-hydroxy-hexa-decanoyl-ACP hydro-lyase, EC 4.2.1.0
   14-methyl-3-hydroxy-hexa-decanoyl-ACP => H2O + 14-methyl-trans-hexa-dec-2-enoyl-ACP  (cyrosol)
   Genes: unknown gene

285. 14-methyl-trans-hexa-dec-2-enoyl-ACP:NAD+ oxidoreductase (A-specific), EC 1.3.1.0
   H+ + NADH + 14-methyl-trans-hexa-dec-2-enoyl-ACP => NAD + 14-methyl-hexa-decanoyl-ACP  (cyrosol)

286. 6-methyl-heptanoyl-ACP:malonyl-[acyl-carrier-protein] C-acyltransferase (decarboxylating), EC 2.3.1.0
   H+ + Malonyl-acyl-carrierprotein- + 6-methyl-heptanoyl-ACP => ACP + CO2 + 8-methyl-3-oxo-nonanoyl-ACP  (cyrosol)

287. 8-methyl-3-oxo-nonanoyl-ACP:NADP+ oxidoreductase, EC 1.1.1.0
   H+ + NADPH + 8-methyl-3-oxo-nonanoyl-ACP <=> NADP + 8-methyl-3-hydroxy-nonanoyl-ACP  (cyrosol)

288. 8-methyl-nonanoyl-ACP:malonyl-[acyl-carrier-protein] C-acyltransferase (decarboxylating), EC 2.3.1.0
   H+ + Malonyl-acyl-carrierprotein- + 8-methyl-nonanoyl-ACP => ACP + 10-methyl-3-oxo-undecanoyl-ACP + CO2  (cyrosol)

289. 10-methyl-3-oxo-undecanoyl-ACP:NADP+ oxidoreductase, EC 1.1.1.0
   H+ + NADPH + 10-methyl-3-oxo-undecanoyl-ACP <=> NADP + 10-methyl-3-hydroxy-undecanoyl-ACP  (cyrosol)

290. 7-methyl-octanoyl-ACP:malonyl-[acyl-carrier-protein] C-acyltransferase (decarboxylating), EC 2.3.1.0
   H+ + Malonyl-acyl-carrierprotein- + 7-methyl-octanoyl-ACP => ACP + CO2 + 9-methyl-3-oxo-decanoyl-ACP  (cyrosol)

291. 9-methyl-3-oxo-decanoyl-ACP:NADP+ oxidoreductase, EC 1.1.1.0
   H+ + NADPH + 9-methyl-3-oxo-decanoyl-ACP <=> NADP + 9-methyl-3-hydroxy-decanoyl-ACP  (cyrosol)

292. 9-methyl-3-hydroxy-decanoyl-ACP hydro-lyase, EC 4.2.1.0
   9-methyl-3-hydroxy-decanoyl-ACP => H2O + 9-methyl-trans-dec-2-enoyl-ACP  (cyrosol)
   Genes: unknown gene

293. 9-methyl-trans-dec-2-enoyl-ACP:NAD+ oxidoreductase (A-specific), EC 1.3.1.0
   H+ + NADH + 9-methyl-trans-dec-2-enoyl-ACP => NAD + 9-methyl-decanoyl-ACP  (cyrosol)

294. 4-methyl-pentanoyl-ACP:malonyl-[acyl-carrier-protein] C-acyltransferase (decarboxylating), EC 2.3.1.0
   H+ + Malonyl-acyl-carrierprotein- + 4-methyl-pentanoyl-ACP => ACP + CO2 + 6-methyl-3-oxo-heptanoyl-ACP  (cyrosol)

295. 6-methyl-3-oxo-heptanoyl-ACP:NADP+ oxidoreductase, EC 1.1.1.0
   H+ + NADPH + 6-methyl-3-oxo-heptanoyl-ACP <=> NADP + 6-methyl-3-hydroxy-heptanoyl-ACP  (cyrosol)

296. 5-methyl-hexanoyl-ACP:malonyl-[acyl-carrier-protein] C-acyltransferase (decarboxylating), EC 2.3.1.0
   H+ + Malonyl-acyl-carrierprotein- + 5-methyl-hexanoyl-ACP => ACP + CO2 + 7-methyl-3-oxo-octanoyl-ACP  (cyrosol)

297. 7-methyl-3-oxo-octanoyl-ACP:NADP+ oxidoreductase, EC 1.1.1.0
   H+ + NADPH + 7-methyl-3-oxo-octanoyl-ACP <=> NADP + 7-methyl-3-hydroxy-octanoyl-ACP  (cyrosol)

298. 7-methyl-3-hydroxy-octanoyl-ACP hydro-lyase, EC 4.2.1.0
   7-methyl-3-hydroxy-octanoyl-ACP => H2O + 7-methyl-trans-oct-2-enoyl-ACP  (cyrosol)
   Genes: unknown gene

299. 7-methyl-trans-oct-2-enoyl-ACP:NAD+ oxidoreductase (A-specific), EC 1.3.1.0
   H+ + NADH + 7-methyl-trans-oct-2-enoyl-ACP => NAD + 7-methyl-octanoyl-ACP  (cyrosol)

300. 12-methyl-tridecanoyl-ACP:malonyl-[acyl-carrier-protein] C-acyltransferase (decarboxylating), EC 2.3.1.0
   H+ + Malonyl-acyl-carrierprotein- + 12-methyl-tridecanoyl-ACP => ACP + CO2 + 14-methyl-3-oxo-pentadecanoyl-ACP  (cyrosol)

301. 14-methyl-3-oxo-pentadecanoyl-ACP:NADP+ oxidoreductase, EC 1.1.1.0
   H+ + NADPH + 14-methyl-3-oxo-pentadecanoyl-ACP <=> NADP + 14-methyl-3-hydroxy-pentadecanoyl-ACP  (cyrosol)

302. 10-methyl-undecanoyl-ACP:malonyl-[acyl-carrier-protein] C-acyltransferase (decarboxylating), EC 2.3.1.0
   H+ + 10-methyl-undecanoyl-ACP + Malonyl-acyl-carrierprotein- => ACP + CO2 + 12-methyl-3-oxo-tridecanoyl-ACP  (cyrosol)

303. 12-methyl-3-oxo-tridecanoyl-ACP:NADP+ oxidoreductase, EC 1.1.1.0
   H+ + NADPH + 12-methyl-3-oxo-tridecanoyl-ACP <=> NADP + 12-methyl-3-hydroxy-tridecanoyl-ACP  (cyrosol)

304. 4-methyl-3-oxo-hexanoyl-ACP:NADP+ oxidoreductase, EC 1.1.1.0
   H+ + NADPH + 4-methyl-3-oxo-hexanoyl-ACP <=> NADP + 4-methyl-3-hydroxy-hexanoyl-ACP  (cyrosol)

305. 4-methyl-3-hydroxy-hexanoyl-ACP hydro-lyase, EC 4.2.1.0
   4-methyl-3-hydroxy-hexanoyl-ACP => H2O + 4-methyl-trans-hex-2-enoyl-ACP  (cyrosol)
   Genes: unknown gene

306. 4-methyl-trans-hex-2-enoyl-ACP:NAD+ oxidoreductase (A-specific), EC 1.3.1.0
   H+ + NADH + 4-methyl-trans-hex-2-enoyl-ACP => NAD + 4-methyl-hexanoyl-ACP  (cyrosol)

307. 5-methyl-3-oxo-hexanoyl-ACP:NADP+ oxidoreductase, EC 1.1.1.0
   H+ + NADPH + 5-methyl-3-oxo-hexanoyl-ACP <=> NADP + 5-methyl-3-hydroxy-hexanoyl-ACP  (cyrosol)

308. 5-methyl-3-hydroxy-hexanoyl-ACP hydro-lyase, EC 4.2.1.0
   5-methyl-3-hydroxy-hexanoyl-ACP => H2O + 5-methyl-trans-hex-2-enoyl-ACP  (cyrosol)
   Genes: unknown gene

309. 5-methyl-trans-hex-2-enoyl-ACP:NAD+ oxidoreductase (A-specific), EC 1.3.1.0
   H+ + NADH + 5-methyl-trans-hex-2-enoyl-ACP => NAD + 5-methyl-hexanoyl-ACP  (cyrosol)

310. 1-octadec-7-enoyl-sn-glycerol 3-phosphate O-acyltransferase (n-C18:1), EC 2.3.1.51
   1-octadec-11-enoyl-sn-glycerol 3-phosphate + Octadecenoyl-ACP => ACP + 1,2-dioctadec-11-enoyl-sn-glycerol 3-phosphate  (cyrosol)

311. CDP-diacylglycerol synthetase (n-C18:1), EC 2.7.7.41
   CTP + 1,2-dioctadec-11-enoyl-sn-glycerol 3-phosphate <=> PPi + CDP-1,2-dioctadec-11-enoylglycerol  (cyrosol)

312. Phosphatidylserine syntase (n-C18:1), EC 2.7.8.8
   L-Serine + CDP-1,2-dioctadec-11-enoylglycerol => H+ + CMP + phosphatidylserine dioctadec-11-enoyl  (cyrosol)

313. Phosphatidylserine decarboxylase (n-C18:1), EC 4.1.1.65
   2 H+ + phosphatidylserine dioctadec-11-enoyl <=> CO2 + phosphatidylethanolamine dioctadec-11-enoyl  (cyrosol)

314. diacylglycerol kinase (n-C18:1), EC 2.7.1.107
   ATP + 1,2-Diacyl-sn-glycerol dioctadec-11-enoyl <=> ADP + 1,2-dioctadec-11-enoyl-sn-glycerol 3-phosphate  (cyrosol)

315. 1-octadecanoyl-sn-glycerol 3-phosphate O-acyltransferase (n-C18:0), EC 2.3.1.51
   Octadecanoyl-ACP + 1-octadecanoyl-sn-glycerol 3-phosphate => ACP + 1,2-dioctadecanoyl-sn-glycerol 3-phosphate  (cyrosol)

316. 1-hexadecanoyl-sn-glycerol 3-phosphate O-acyltransferase (n-C16:0), EC 2.3.1.51
   1-hexadecanoyl-sn-glycerol 3-phosphate + Palmitoyl-ACP => ACP + 1,2-dihexadecanoyl-sn-glycerol 3-phosphate  (cyrosol)

317. 4-methyl-3-oxo-pentanoyl-ACP:NADP+ oxidoreductase, EC 1.1.1.0
   H+ + NADPH + 4-methyl-3-oxo-pentanoyl-ACP <=> NADP + 4-methyl-3-hydroxy-pentanoyl-ACP  (cyrosol)

318. Dipeptide transport via ABC system (met-ala), EC 3.A.1.5.-
   ATP [cyrosol] + H2O [cyrosol] + met-L-ala-L [extracellular] => H+ [cyrosol] + ADP [cyrosol] + met-L-ala-L [cyrosol] + Phosphate [cyrosol]

319. Dipeptide transport via ABC system (ala-leu), EC 3.6.3.23
   ATP [cyrosol] + H2O [cyrosol] + Ala-Leu [extracellular] => H+ [cyrosol] + ADP [cyrosol] + Phosphate [cyrosol] + Ala-Leu [cyrosol]

320. aminopeptidase, EC 3.4.13.18
   H2O + Ala-Leu => L-Alanine + L-Leucine  (cyrosol)

321. Gly-Cys ABC transporters, EC 3.A.1.5.-
   ATP [cyrosol] + H2O [cyrosol] + Gly-Cys [extracellular] => ADP [cyrosol] + Phosphate [cyrosol] + Gly-Cys [cyrosol]

322. NAD(P) transhydrogenase, EC 1.6.1.1
   2 H+ [extracellular] + NADP [cyrosol] + NADH [cyrosol] <=> 2 H+ [cyrosol] + NAD [cyrosol] + NADPH [cyrosol]

323. L-methionine R-oxide transport via ABC system
   ATP [cyrosol] + H2O [cyrosol] + L-methionine R-oxide [extracellular] => H+ [cyrosol] + ADP [cyrosol] + Phosphate [cyrosol] + L-methionine R-oxide [cyrosol]

324. choline transport via proton symport
   H+ [extracellular] + Choline [extracellular] <=> H+ [cyrosol] + Choline [cyrosol]

325. iron (III) dicitrate transport via ABC system
   ATP [cyrosol] + H2O [cyrosol] + fe3 [extracellular] + 2 Citrate [extracellular] => H+ [cyrosol] + ADP [cyrosol] + Phosphate [cyrosol] + fe3 [cyrosol] + 2 Citrate [cyrosol]

326. 10-methyl-trans-undec-2-enoyl-ACP:NAD+ oxidoreductase (A-specific), EC 1.3.1.0
   H+ + NADH + 10-methyl-trans-undec-2-enoyl-ACP => NAD + 10-methyl-undecanoyl-ACP  (cyrosol)

327. NCAIR synthetase and NCAIR mutase
   ATP + AIR + H2CO3 => H+ + ADP + Phosphate + 5'-Phosphoribosyl-4-carboxy-5-aminoimidazole  (cyrosol)

328. INSt2r
   H+ [extracellular] + Inosine [extracellular] <=> H+ [cyrosol] + Inosine [cyrosol]

329. Gly-Try ABC transporters, EC 3.A.1.5.-
   ATP [cyrosol] + H2O [cyrosol] + Gly-Tyr [extracellular] => ADP [cyrosol] + Phosphate [cyrosol] + Gly-Tyr [cyrosol]

330. Sulfate-ABC transport, EC 3.6.3.25
   ATP [cyrosol] + H2O [cyrosol] + Sulfate [extracellular] => H+ [cyrosol] + ADP [cyrosol] + Phosphate [cyrosol] + Sulfate [cyrosol]

331. Sulfate adenyltransferase, EC 2.7.7.4
   ATP + H2O + GTP + Sulfate <=> PPi + Phosphate + GDP + APS  (cyrosol)

332. APSPTi, EC 1.8.4.10
   trdrd + APS <=> trdox + Sulfite + AMP  (cyrosol)

333. peptide-methionine:thioredoxin-disulfide S-oxidoreductase, EC 1.8.4.12
   H2O + trdox + Peptide-L-methionine <=> trdrd + Peptide-L-methionine (R)-S-oxide  (cyrosol)

334. cysteine synthase (Thiosulfate), EC 2.5.1.47
   H2S2O3 + trdrd + O-Acetyl-L-serine => Acetate + trdox + Sulfite + L-Cysteine  (cyrosol)

335. hydrogen peroxide reductase (thioredoxin), EC 1.11.1.-
   trdrd + H2O2 => 2 H2O + trdox  (cyrosol)